One subsystem of Lactobacillus plantarum strain RI-511 (Tjmoutinho/Lactobacillus), a genome-scale metabolic model of Lactiplantibacillus plantarum: 4 reactions and 3 genes.
The model file names no subsystems; reactions are grouped by the subsystem or pathway that their identifiers have in BiGG, VMH, KEGG or MetaCyc, so a group may be only a fragment of its pathway.

1. beta-D-Galactosyl-1,4-beta-D-glucosylceramide galactohydrolase, EC 3.2.1.23
   H2O + LacCer <=> Galactose + Glucocerebroside  (cytosol)
   Genes: 1590_._374_._peg_._578

2. beta-D-Galactosyl-1,4-beta-D-glucosylceramide galactohydrolase, EC 3.2.1.23
   H2O + LacCer <=> beta D-Galactose + Glucocerebroside  (cytosol)
   Genes: 1590_._374_._peg_._578

3. Sphingomyelin cholinephosphohydrolase, EC 3.1.4.12
   H2O + Sphingomyelin <=> H+ + Ceramide + Phosphocholine  (cytosol)
   Genes: 1590_._374_._peg_._518

4. CDPcholine:sphingosine cholinephosphotransferase, EC 2.7.8.10
   CDPcholine + Sphingoid <=> CMP + H+ + Sphingosyl-phosphocholine  (cytosol)
   Genes: 1590_._374_._peg_._1987

Genes: 1590_._374_._peg_._578, 1590_._374_._peg_._518, 1590_._374_._peg_._1987

Subsystem: Sphingolipid metabolism